824.5 (emmamglass/Bacterial_Pathogens_GENRE_Database): Valine, leucine and isoleucine degradation
Organism: Campylobacter gracilis
10 reactions and 3 genes.
The model file names no subsystems; reactions are grouped by the subsystem or pathway that their identifiers have in BiGG, VMH, KEGG or MetaCyc, so a group may be only a fragment of its pathway.
Gene identifiers with a prefix, such as cgra:CGRAC_0146, appear to be sequence matches in KEGG and can belong to other species.

1. Valine Transaminase (rxn38055_c), EC 2.6.1.42, 2.6.1.6
   L-Valine + 2-Oxoglutarate <-> 3-Methyl-2-oxobutanoate + L-Glutamate  (cytosol)
   Genes: cgra:CGRAC_0146

2. Isoleucine Transaminase (rxn38053_c), EC 2.6.1.42
   L-Isoleucine + 2-Oxoglutarate <-> 3MOP + L-Glutamate  (cytosol)
   Genes: cgra:CGRAC_0146

3. BRANCHED-CHAINAMINOTRANSFERLEU-RXN (rxn38054_c), EC 2.6.1.42, 2.6.1.6, 2.6.1.67
   L-Leucine + 2-Oxoglutarate <-> 4MOP + L-Glutamate  (cytosol)
   Genes: cgra:CGRAC_0146

4. 3-methyl-2-oxobutanoate dehydrogenase, 4-Methyl-2-oxopentanoate transforming (rxn35554_c), EC 1.2.4.4
   TPP + H+ + 4MOP <-> 3-Methyl-1-hydroxybutyl-TPP + CO2  (cytosol)
   Genes: nba:CUN60_05185

5. rxn07433 (rxn07433_c), EC 1.2.4.4
   Lipoamide + 3-Methyl-1-hydroxybutyl-TPP <-> S-(3-Methylbutanoyl)-dihydrolipoamide-E + TPP + H+  (cytosol)
   Genes: nba:CUN60_05185

6. rxn07435 (rxn07435_c), EC 1.2.4.4
   Lipoamide + 2-Methyl-1-hydroxybutyl-TPP <-> S-(2-Methylbutanoyl)-dihydrolipoamide-E + TPP + H+  (cytosol)
   Genes: nba:CUN60_05185

7. 3-methyl-2-oxobutanoate dehydrogenase, 3-Methyl-2-oxopentanoate transforming (rxn35553_c), EC 1.2.4.4
   TPP + H+ + 3MOP <-> CO2 + 2-Methyl-1-hydroxybutyl-TPP  (cytosol)
   Genes: nba:CUN60_05185

8. 3-methyl-2-oxobutanoate dehydrogenase, 2-Methyl-1-hydroxypropyl-ThPP transforming (rxn35551_c), EC 1.2.4.4
   2-Methyl-1-hydroxypropyl-TPP + Lipoamide <-> TPP + S-(2-Methylpropionyl)-dihydrolipoamide  (cytosol)
   Genes: nba:CUN60_05185

9. 3-methyl-2-oxobutanoate dehydrogenase (rxn35549_c), EC 1.2.4.4
   TPP + H+ + 3-Methyl-2-oxobutanoate <-> CO2 + 2-Methyl-1-hydroxypropyl-TPP  (cytosol)
   Genes: nba:CUN60_05185

10. (S)-Methylmalonate semialdehyde:NAD+ oxidoreductase (rxn32720_c), EC 1.2.1.3
   3-Oxo-2-methylpropanoate + H2O + NAD <-> Methylmalonate + NADH + 2 H+  (cytosol)
   Genes: cgra:CGRAC_0397